Pathway: Monobactam biosynthesis - Alcaligenes faecalis JQ135
KEGG pathway afq00261
Organism: Alcaligenes faecalis JQ135 (Prokaryotes > Bacteria > Betaproteobacteria > Alcaligenes)
Derived from the reference map by orthology, which does not show that the pathway is active here.
Class: Metabolism > Biosynthesis of other secondary metabolites

Monobactams are beta-lactam antibiotics containing a monocyclic beta-lactam nucleus, which is structurally different from penicillin and cephalosporin core structures with another fused ring. This diagram shows biosynthesis of nocardicin A, a naturally occurring monobactam, via the pentapeptide formed by condensation of L-4-hydroxyphenylglycine (L-pHPG), L-arginine and L-serine. Other naturally occurring monobactams are also shown but the biosynthetic pathway is not yet fully characterized. Sulfazecin and other 3-aminomonobactamic acid derivatives are derived from serine or threonine, and tabtoxinine-beta-lactam is a phytotoxin. Aztreonam, a synthetic monobactam originally isolated as SQ 26,180 from Chromobacterium violaceum, is the first clinically used monobactam.

Reactions:
* L-Aspartate => 4-Phospho-L-aspartate. ATP + L-Aspartate <=> ADP + 4-Phospho-L-aspartate (R00480, EC 2.7.2.4). Catalysed by aspartate kinase: AFA_04575.
* Sulfate => Adenylyl sulfate. ATP + Sulfate <=> Diphosphate + Adenylyl sulfate (R00529, EC 2.7.7.4). Catalysed by sulfate adenylyltransferase subunit 1: AFA_14755; sulfate adenylyltransferase subunit 2: AFA_14750; sulfate adenylyltransferase: AFA_12440.
* Pyruvate + L-Aspartate 4-semialdehyde => (2S,4S)-4-Hydroxy-2,3,4,5-tetrahydrodipicolinate. L-Aspartate 4-semialdehyde + Pyruvate <=> (2S,4S)-4-Hydroxy-2,3,4,5-tetrahydrodipicolinate + H2O (R10147, EC 4.3.3.7). Catalysed by 4-hydroxy-tetrahydrodipicolinate synthase: AFA_01685, dapA (AFA_03995), AFA_04345.
* (2S,4S)-4-Hydroxy-2,3,4,5-tetrahydrodipicolinate => 2,3,4,5-Tetrahydrodipicolinate. 2,3,4,5-Tetrahydrodipicolinate + NAD+ + H2O <=> (2S,4S)-4-Hydroxy-2,3,4,5-tetrahydrodipicolinate + NADH + H+ (R04198, EC 1.17.1.8). Catalysed by 4-hydroxy-tetrahydrodipicolinate reductase: AFA_13800.
* (2S,4S)-4-Hydroxy-2,3,4,5-tetrahydrodipicolinate => 2,3,4,5-Tetrahydrodipicolinate. 2,3,4,5-Tetrahydrodipicolinate + NADP+ + H2O <=> (2S,4S)-4-Hydroxy-2,3,4,5-tetrahydrodipicolinate + NADPH + H+ (R04199, EC 1.17.1.8). Catalysed by 4-hydroxy-tetrahydrodipicolinate reductase: AFA_13800.
* (S)-4-Hydroxymandelate => 4-Hydroxyphenylglyoxylate. (S)-4-Hydroxymandelate + Oxygen <=> 4-Hydroxyphenylglyoxylate + Hydrogen peroxide (R06633, EC 1.1.3.46). Catalysed by 4-hydroxymandelate oxidase: AFA_02405.

Other genes on the map:
* asd (AFA_10805): aspartate-semialdehyde dehydrogenase [K00133; EC 1.2.1.11]
